A KEGG organism pathway
Organism: Pyrenophora teres (Eukaryotes > Fungi > Ascomycetes > Dothideomycetes) (part 3 of 10)
Projected from a reference pathway through KEGG orthologs, so not all of it need apply to this organism.

## Reaction sequence 27
(2) 5,10-Methylenetetrahydrofolate <=> 5,10-Methenyltetrahydrofolate. 5,10-Methylenetetrahydrofolate + NADP+ <=> 5,10-Methenyltetrahydrofolate + NADPH (R01220, EC 1.5.1.5). Catalysed by methylenetetrahydrofolate dehydrogenase (NADP+) / methenyltetrahydrofolate cyclohydrolase / formyltetrahydrofolate synthetase: PTT_13570. Alternatively: 5,10-Methylenetetrahydrofolate + NAD+ <=> 5,10-Methenyltetrahydrofolate + NADH (R01218, EC 1.5.1.15). Catalysed by methylenetetrahydrofolate dehydrogenase (NAD+): PTT_07593.
(3) 5,10-Methenyltetrahydrofolate <=> 10-Formyltetrahydrofolate. 5,10-Methenyltetrahydrofolate + H2O <=> 10-Formyltetrahydrofolate + H+ (R01655, EC 3.5.4.9). Catalysed by methylenetetrahydrofolate dehydrogenase (NADP+) / methenyltetrahydrofolate cyclohydrolase / formyltetrahydrofolate synthetase: PTT_13570.
(4) 10-Formyltetrahydrofolate <=> Tetrahydrofolate. Tetrahydrofolate + Formate + ATP <=> ADP + Orthophosphate + 10-Formyltetrahydrofolate (R00943, EC 6.3.4.3). Catalysed by methylenetetrahydrofolate dehydrogenase (NADP+) / methenyltetrahydrofolate cyclohydrolase / formyltetrahydrofolate synthetase: PTT_13570.

## Reaction sequence 28
(1) Pimeloyl-[acyl-carrier protein] <=> 8-Amino-7-oxononanoate. Pimeloyl-[acyl-carrier protein] + L-Alanine <=> 8-Amino-7-oxononanoate + Acyl-carrier protein + CO2 (R10124, EC 2.3.1.47). Catalysed by 8-amino-7-oxononanoate synthase: PTT_09828, PTT_18504.
(2) New starting compound: Pimeloyl-CoA <=> 8-Amino-7-oxononanoate. Pimeloyl-CoA + L-Alanine <=> 8-Amino-7-oxononanoate + CoA + CO2 (R03210, EC 2.3.1.47). Catalysed by 8-amino-7-oxononanoate synthase: PTT_09828, PTT_18504.
(3) 8-Amino-7-oxononanoate <=> 7,8-Diaminononanoate. S-Adenosyl-L-methionine + 8-Amino-7-oxononanoate <=> S-Adenosyl-4-methylthio-2-oxobutanoate + 7,8-Diaminononanoate (R03231, EC 2.6.1.62). Catalysed by bifunctional dethiobiotin synthetase / spermidine---8-amino-7-oxononanoate transaminase: PTT_18503.
(4) 7,8-Diaminononanoate <=> Dethiobiotin. ATP + 7,8-Diaminononanoate + CO2 <=> ADP + Orthophosphate + Dethiobiotin (R03182, EC 6.3.3.3). Catalysed by bifunctional dethiobiotin synthetase / spermidine---8-amino-7-oxononanoate transaminase: PTT_18503.
(5) Dethiobiotin <=> Biotin. Dethiobiotin + Sulfur donor + 2 S-Adenosyl-L-methionine + 2 e- + 2 H+ <=> Biotin + 2 L-Methionine + 2 5'-Deoxyadenosine (R01078, EC 2.8.1.6). Catalysed by biotin synthase: PTT_18505.

## Reaction sequence 29
(1) Palmitoyl-CoA <=> 3-Dehydrosphinganine. Palmitoyl-CoA + L-Serine <=> 3-Dehydrosphinganine + CoA + CO2 (R01281, EC 2.3.1.50). Catalysed by serine palmitoyltransferase: PTT_02101, PTT_08848.
(2) 3-Dehydrosphinganine <=> Sphinganine. Sphinganine + NADP+ <=> 3-Dehydrosphinganine + NADPH + H+ (R02978, EC 1.1.1.102). Catalysed by 3-dehydrosphinganine reductase: PTT_14254.
(3) Sphinganine <=> Dihydroceramide. Acyl-CoA + Sphinganine <=> CoA + Dihydroceramide (R06517, EC 2.3.1.297). Catalysed by very-long-chain ceramide synthase: PTT_14351, PTT_17003.
(4) Dihydroceramide <=> N-Acylsphingosine. Dihydroceramide + 2 Ferrocytochrome b5 + Oxygen + 2 H+ <=> N-Acylsphingosine + 2 Ferricytochrome b5 + 2 H2O (R06519, EC 1.14.19.17). Catalysed by sphingolipid 4-desaturase/C4-monooxygenase: PTT_10469.
(5) N-Acylsphingosine <=> Sphingosine. N-Acylsphingosine + H2O <=> Fatty acid + Sphingosine (R01494, EC 3.5.1.23). Catalysed by neutral ceramidase: PTT_13176.

## Reaction sequence 30
(1) D-Galacturonate <=> L-Galactonate. L-Galactonate + NADP+ <=> D-Galacturonate + NADPH + H+ (R07676, EC 1.1.1.365, 1.1.1.-). Catalysed by D-galacturonate reductase: PTT_12088; D-galacturonate reductase: PTT_19219. Alternatively: L-Galactonate + NAD+ <=> D-Galacturonate + NADH + H+ (R10565, EC 1.1.1.-). Catalysed by D-galacturonate reductase: PTT_12088.
(2) L-Galactonate <=> 2-Dehydro-3-deoxy-L-galactonate. L-Galactonate <=> 2-Dehydro-3-deoxy-L-galactonate + H2O (R10532, EC 4.2.1.146). Catalysed by L-galactonate dehydratase: PTT_15544.
(3) 2-Dehydro-3-deoxy-L-galactonate <=> L-Glyceraldehyde. 2-Dehydro-3-deoxy-L-galactonate <=> Pyruvate + L-Glyceraldehyde (R10550, EC 4.1.2.54). Catalysed by L-threo-3-deoxy-hexylosonate aldolase: PTT_12089.
(4) L-Glyceraldehyde <=> Glycerol. L-Glyceraldehyde + NADPH + H+ <=> Glycerol + NADP+ (R10563, EC 1.1.1.372). Catalysed by L-glyceraldehyde reductase: PTT_13265.

## Reaction sequence 31
(1) (Glc)3 (GlcNAc)2 (Man)9 (Asn)1 <=> (Glc)2 (GlcNAc)2 (Man)9 (Asn)1. H2O + G00009 <=> beta-D-Glucose + G00171 (R05979, EC 3.2.1.106). Catalysed by mannosyl-oligosaccharide glucosidase: PTT_00918, PTT_07345.
(2) (Glc)2 (GlcNAc)2 (Man)9 (Asn)1 <=> (Glc)1 (GlcNAc)2 (Man)9 (Asn)1. H2O + G00171 <=> D-Glucose + G00010 (R05980, EC 3.2.1.207). Catalysed by mannosyl-oligosaccharide alpha-1,3-glucosidase: PTT_11323.
(3) (Glc)1 (GlcNAc)2 (Man)9 (Asn)1 <=> (GlcNAc)2 (Man)9 (Asn)1. H2O + G00010 <=> D-Glucose + G00011 (R05981, EC 3.2.1.207). Catalysed by mannosyl-oligosaccharide alpha-1,3-glucosidase: PTT_11323.
(4) (GlcNAc)2 (Man)9 (Asn)1 <=> (GlcNAc)2 (Man)8 (Asn)1. H2O + G00011 <=> D-Mannose + G10694 (R06722, EC 3.2.1.209). Catalysed by endoplasmic reticulum Man9GlcNAc2 1,2-alpha-mannosidase: PTT_19626.
(5) (GlcNAc)2 (Man)8 (Asn)1 <=> (GlcNAc)2 (Man)5 (Asn)1. G10694 + 3 H2O <=> G00012 + 3 D-Mannose (R12479, EC 3.2.1.113). Catalysed by mannosyl-oligosaccharide alpha-1,2-mannosidase: PTT_05232, PTT_08985, PTT_09488, PTT_10639, PTT_12303, PTT_12478, PTT_13361, PTT_18162, PTT_19077.

## Reaction sequence 32
(1) GMP <=> Guanosine. GMP + H2O <=> Guanosine + Orthophosphate (R01227, EC 3.1.3.5). Catalysed by 5'/3'-nucleotidase: PTT_06828.
(2) Guanosine <=> Guanine. Guanosine + Orthophosphate <=> Guanine + alpha-D-Ribose 1-phosphate (R02147, EC 2.4.2.1). Catalysed by purine-nucleoside phosphorylase: PTT_04392.
(3) Guanine <=> Xanthine. Guanine + H2O <=> Xanthine + Ammonia (R01676, EC 3.5.4.3). Catalysed by guanine deaminase: PTT_19953.
(4) Xanthine <=> Urate. Reaction R02103 (PTT_04424, PTT_07497), as in step 7 of reaction sequence 11. Alternatively: Reaction R02107 (PTT_04424, PTT_07497), as in step 7 of reaction sequence 11.

## Reaction sequence 33
(1) L-Glutamate <=> 4-Aminobutanoate. L-Glutamate <=> 4-Aminobutanoate + CO2 (R00261, EC 4.1.1.15). Catalysed by glutamate decarboxylase: PTT_08052, PTT_09720, PTT_10362.
(2) 4-Aminobutanoate <=> Succinate semialdehyde. 4-Aminobutanoate + 2-Oxoglutarate <=> Succinate semialdehyde + L-Glutamate (R01648, EC 2.6.1.19). Catalysed by 4-aminobutyrate aminotransferase: PTT_11058; 4-aminobutyrate aminotransferase / (S)-3-amino-2-methylpropionate transaminase: PTT_06674.
(3) Succinate semialdehyde <=> Succinate. Succinate semialdehyde + NAD+ + H2O <=> Succinate + NADH + H+ (R00713, EC 1.2.1.16). Catalysed by succinate-semialdehyde dehydrogenase / glutarate-semialdehyde dehydrogenase: PTT_13228. Alternatively: Succinate semialdehyde + NADP+ + H2O <=> Succinate + NADPH + H+ (R00714, EC 1.2.1.16, 1.2.1.79). Catalysed by succinate-semialdehyde dehydrogenase / glutarate-semialdehyde dehydrogenase: PTT_13228.

## Reaction sequence 34
(1) L-Methionine <=> S-Adenosyl-L-methionine. Orthophosphate + Diphosphate + S-Adenosyl-L-methionine <=> ATP + L-Methionine + H2O (R00177, EC 2.5.1.6). Catalysed by S-adenosylmethionine synthetase: PTT_07756, PTT_20367.
(2) S-Adenosyl-L-methionine <=> S-Adenosyl-L-homocysteine. S-Adenosyl-L-methionine + DNA cytosine <=> S-Adenosyl-L-homocysteine + 5-Methylcytosine in DNA (R04858, EC 2.1.1.37). Catalysed by DNA (cytosine-5)-methyltransferase 1: PTT_13685, PTT_16100.
(3) S-Adenosyl-L-homocysteine <=> L-Homocysteine. S-Adenosyl-L-homocysteine + H2O <=> Adenosine + L-Homocysteine (R00192, EC 3.13.2.1). Catalysed by adenosylhomocysteinase: PTT_19146.
(4) L-Serine + L-Homocysteine <=> L-Cystathionine. L-Serine + L-Homocysteine <=> L-Cystathionine + H2O (R01290, EC 4.2.1.22). Catalysed by cystathionine beta-synthase: PTT_02279.

## Reaction sequence 35
(1) IMP <=> N6-(1,2-Dicarboxyethyl)-AMP. GTP + IMP + L-Aspartate <=> GDP + Orthophosphate + N6-(1,2-Dicarboxyethyl)-AMP (R01135, EC 6.3.4.4). Catalysed by adenylosuccinate synthase: PTT_16160.
(2) N6-(1,2-Dicarboxyethyl)-AMP <=> AMP. N6-(1,2-Dicarboxyethyl)-AMP <=> Fumarate + AMP (R01083, EC 4.3.2.2). Catalysed by adenylosuccinate lyase: PTT_09328.
(3) AMP => ADP. ATP + AMP <=> 2 ADP (R00127, EC 2.7.4.3). Catalysed by adenylate kinase: PTT_08690; adenylate kinase: PTT_19473. Alternatively: Nucleoside triphosphate + AMP <=> NDP + ADP (R00333, EC 2.7.4.10). Catalysed by nucleoside-triphosphate--adenylate kinase: PTT_09257.
(4) ADP <=> ATP. ATP + NDP <=> ADP + Nucleoside triphosphate (R00331, EC 2.7.4.6). Catalysed by nucleoside-diphosphate kinase: PTT_11324.

## Reaction sequence 36
(1) Formaldehyde <=> Glycerone. D-Xylulose 5-phosphate + Formaldehyde <=> D-Glyceraldehyde 3-phosphate + Glycerone (R01440, EC 2.2.1.3). Catalysed by dihydroxyacetone synthase: PTT_19509.
(2) Glycerone <=> Glycerone phosphate. ATP + Glycerone <=> ADP + Glycerone phosphate (R01011, EC 2.7.1.29). Catalysed by triose/dihydroxyacetone kinase / FAD-AMP lyase (cyclizing): PTT_11819, PTT_16801.
(3) Glycerone phosphate <=> D-Fructose 1,6-bisphosphate. Reaction R01068 (PTT_07562, PTT_12279, PTT_13327), as in step 4 of reaction sequence 8.
(4) D-Fructose 1,6-bisphosphate <=> D-Fructose 6-phosphate. Reaction R00762 (PTT_07091), as in step 8 of reaction sequence 13.

## Reaction sequence 37
(1) Sulfate <=> Adenylyl sulfate. ATP + Sulfate <=> Diphosphate + Adenylyl sulfate (R00529, EC 2.7.7.4). Catalysed by sulfate adenylyltransferase: PTT_14204.
(2) Adenylyl sulfate <=> 3'-Phosphoadenylyl sulfate. ATP + Adenylyl sulfate <=> ADP + 3'-Phosphoadenylyl sulfate (R00509, EC 2.7.1.25). Catalysed by adenylylsulfate kinase: PTT_19259.
(3) 3'-Phosphoadenylyl sulfate <=> Sulfite. Thioredoxin + 3'-Phosphoadenylyl sulfate <=> Thioredoxin disulfide + Sulfite + Adenosine 3',5'-bisphosphate (R02021, EC 1.8.4.8). Catalysed by phosphoadenosine phosphosulfate reductase: PTT_14205.
(4) Sulfite <=> Hydrogen sulfide. Hydrogen sulfide + 3 NADP+ + 3 H2O <=> Sulfite + 3 NADPH + 3 H+ (R00858, EC 1.8.1.2). Catalysed by sulfite reductase (NADPH) flavoprotein alpha-component: PTT_17249; sulfite reductase (NADPH) hemoprotein beta-component: PTT_16540.

## Reaction sequence 38
(1) Glycine + Lipoylprotein <=> [Protein]-S8-aminomethyldihydrolipoyllysine + CO2 (R03425, EC 1.4.4.2). Catalysed by glycine cleavage system P protein (glycine dehydrogenase): PTT_19950.
(2) [Protein]-S8-aminomethyldihydrolipoyllysine + Tetrahydrofolate <=> Dihydrolipoylprotein + 5,10-Methylenetetrahydrofolate + Ammonia (R04125, EC 2.1.2.10). Catalysed by glycine cleavage system T protein (aminomethyltransferase): PTT_09407.
(3) Dihydrolipoylprotein <=> Lipoylprotein. Dihydrolipoylprotein + NAD+ <=> Lipoylprotein + NADH + H+ (R03815, EC 1.8.1.4). Catalysed by dihydrolipoyl dehydrogenase: PTT_17931.
(4) From the substrate of step 2: Glycine + Tetrahydrofolate <=> Ammonia + 5,10-Methylenetetrahydrofolate. Glycine + Tetrahydrofolate + NAD+ <=> 5,10-Methylenetetrahydrofolate + Ammonia + CO2 + NADH + H+ (R01221, EC 1.4.1.27). Catalysed by glycine cleavage system P protein (glycine dehydrogenase): PTT_19950; dihydrolipoyl dehydrogenase: PTT_17931; glycine cleavage system T protein (aminomethyltransferase): PTT_09407; glycine cleavage system H protein: PTT_16894.

## Reaction sequence 39
(1) D-Galactose <=> alpha-D-Galactose (R10619, EC 5.1.3.3). Catalysed by aldose 1-epimerase: PTT_08771, PTT_16340, PTT_18604.
(2) alpha-D-Galactose <=> alpha-D-Galactose 1-phosphate. ATP + alpha-D-Galactose <=> ADP + alpha-D-Galactose 1-phosphate (R01092, EC 2.7.1.6). Catalysed by galactokinase: PTT_11868.
(3) alpha-D-Galactose 1-phosphate + UDP-glucose <=> UDP-alpha-D-galactose + D-Glucose 1-phosphate. UDP-glucose + alpha-D-Galactose 1-phosphate <=> D-Glucose 1-phosphate + UDP-alpha-D-galactose (R00955, EC 2.7.7.12). Catalysed by UDPglucose--hexose-1-phosphate uridylyltransferase: PTT_14297.
(4) UDP-alpha-D-galactose <=> UDP-glucose. UDP-glucose <=> UDP-alpha-D-galactose (R00291, EC 5.1.3.2). Catalysed by UDP-glucose 4-epimerase: PTT_04916, PTT_17757.

## Reaction sequence 40
(1) Nitrate <=> Nitrite. Nitrite + NAD+ + H2O <=> Nitrate + NADH + H+ (R00794, EC 1.7.1.1, 1.7.1.2). Catalysed by nitrate reductase (NAD(P)H): PTT_08192. Alternatively: Nitrite + NADP+ + H2O <=> Nitrate + NADPH + H+ (R00796, EC 1.7.1.2, 1.7.1.3). Catalysed by nitrate reductase (NAD(P)H): PTT_08192.
(2) Nitrite <=> Ammonia. Ammonia + 3 NAD+ + 2 H2O <=> Nitrite + 3 NADH + 3 H+ (R00787, EC 1.7.1.4). Catalysed by nitrite reductase (NAD(P)H): PTT_08193. Alternatively: Ammonia + 3 NADP+ + 2 H2O <=> Nitrite + 3 NADPH + 3 H+ (R00789, EC 1.7.1.4). Catalysed by nitrite reductase (NAD(P)H): PTT_08193.

## Reaction sequence 41
(1) 3-Methyl-2-oxobutanoic acid + Acetyl-CoA <=> alpha-Isopropylmalate. alpha-Isopropylmalate + CoA <=> Acetyl-CoA + 3-Methyl-2-oxobutanoic acid + H2O (R01213, EC 2.3.3.13). Catalysed by 2-isopropylmalate synthase: PTT_08055, PTT_11256.
(2) alpha-Isopropylmalate => (2R,3S)-3-Isopropylmalate. alpha-Isopropylmalate <=> 2-Isopropylmaleate + H2O (R03968, EC 4.2.1.33). Catalysed by 3-isopropylmalate dehydratase: PTT_09557, PTT_11255. Then: (2R,3S)-3-Isopropylmalate <=> 2-Isopropylmaleate + H2O (R04001, EC 4.2.1.33). Catalysed by 3-isopropylmalate dehydratase: PTT_09557, PTT_11255.
(3) (2R,3S)-3-Isopropylmalate <=> 4-Methyl-2-oxopentanoate. (2R,3S)-3-Isopropylmalate + NAD+ <=> (2S)-2-Isopropyl-3-oxosuccinate + NADH + H+ (R04426, EC 1.1.1.85). Catalysed by 3-isopropylmalate dehydrogenase: PTT_07744. Then: 4-Methyl-2-oxopentanoate + CO2 <=> (2S)-2-Isopropyl-3-oxosuccinate (R01652). Non-enzymatic.

## Reaction sequence 42
(1) Acetyl-CoA <=> Malonyl-CoA. ATP + Acetyl-CoA + HCO3- <=> ADP + Orthophosphate + Malonyl-CoA (R00742, EC 6.4.1.2). Catalysed by acetyl-CoA carboxylase / biotin carboxylase 1: PTT_13990.
(2) Malonyl-CoA <=> Malonyl-[acyl-carrier protein]. Malonyl-CoA + Acyl-carrier protein <=> CoA + Malonyl-[acyl-carrier protein] (R01626, EC 2.3.1.39, 2.3.1.86). Catalysed by [acyl-carrier-protein] S-malonyltransferase: PTT_11084; fatty acid synthase subunit beta, fungi type: PTT_02058, PTT_10815.
(3) From the substrate of step 1: Acetyl-CoA <=> Acetyl-[acyl-carrier protein]. Acetyl-CoA + Acyl-carrier protein <=> CoA + Acetyl-[acyl-carrier protein] (R01624, EC 2.3.1.86). Catalysed by fatty acid synthase subunit beta, fungi type: PTT_02058, PTT_10815.
(4) Acetyl-[acyl-carrier protein] + Malonyl-[acyl-carrier protein] <=> Acetoacetyl-[acp]. Reaction R04355 (PTT_02059, PTT_10814, PTT_18039, PTT_06903), as in step 1 of reaction sequence 1.

## Reaction sequence 43
(1) sn-Glycerol 3-phosphate <=> 1-Acyl-sn-glycerol 3-phosphate. sn-Glycerol 3-phosphate + Acyl-CoA <=> 1-Acyl-sn-glycerol 3-phosphate + CoA (R00851, EC 2.3.1.15). Catalysed by glycerol-3-phosphate O-acyltransferase / dihydroxyacetone phosphate acyltransferase: PTT_06646.
(2) 1-Acyl-sn-glycerol 3-phosphate <=> Phosphatidate. Phosphatidate + CoA <=> 1-Acyl-sn-glycerol 3-phosphate + Acyl-CoA (R02241, EC 2.3.1.51). Catalysed by lysophosphatidate acyltransferase: PTT_08466; lysophospholipid acyltransferase: PTT_16886; TAG lipase / steryl ester hydrolase / phospholipase A2 / LPA acyltransferase: PTT_20213; 1-acylglycerol-3-phosphate O-acyltransferase: PTT_10565.
(3) Phosphatidate <=> 1,2-Diacyl-sn-glycerol. Phosphatidate + H2O <=> 1,2-Diacyl-sn-glycerol + Orthophosphate (R02239, EC 3.1.3.4). Catalysed by phosphatidate phosphatase LPIN: PTT_10187.
(4) 1,2-Diacyl-sn-glycerol <=> Triacylglycerol. Triacylglycerol + CoA <=> 1,2-Diacyl-sn-glycerol + Acyl-CoA (R02251, EC 2.3.1.20). Catalysed by diacylglycerol O-acyltransferase 1: PTT_18543.

## Reaction sequence 44
(1) D-Fructose 6-phosphate <=> D-Glucosamine 6-phosphate. L-Glutamine + D-Fructose 6-phosphate <=> L-Glutamate + D-Glucosamine 6-phosphate (R00768, EC 2.6.1.16). Catalysed by glutamine---fructose-6-phosphate transaminase (isomerizing): PTT_14574.
(2) D-Glucosamine 6-phosphate <=> N-Acetyl-D-glucosamine 6-phosphate. Acetyl-CoA + D-Glucosamine 6-phosphate <=> CoA + N-Acetyl-D-glucosamine 6-phosphate (R02058, EC 2.3.1.4). Catalysed by glucosamine-phosphate N-acetyltransferase: PTT_08144.
(3) N-Acetyl-D-glucosamine 6-phosphate <=> N-Acetyl-alpha-D-glucosamine 1-phosphate (R08193, EC 5.4.2.3). Catalysed by phosphoacetylglucosamine mutase: PTT_11879.
(4) N-Acetyl-alpha-D-glucosamine 1-phosphate <=> UDP-N-acetyl-alpha-D-glucosamine. UTP + N-Acetyl-alpha-D-glucosamine 1-phosphate <=> Diphosphate + UDP-N-acetyl-alpha-D-glucosamine (R00416, EC 2.7.7.23). Catalysed by UDP-N-acetylglucosamine/UDP-N-acetylgalactosamine diphosphorylase: PTT_15553.

## Reaction sequence 45
(1) Lycopene <=> 3,4-Dehydrolycopene. Lycopene + Reduced acceptor + Oxygen <=> 3,4-Dehydrolycopene + Acceptor + H2O (R07518, EC 1.3.99.30). Catalysed by phytoene desaturase (3,4-didehydrolycopene-forming): PTT_09941.
(2) 3,4-Dehydrolycopene <=> Torulene (R10508, EC 5.5.1.19). Catalysed by 15-cis-phytoene synthase / lycopene beta-cyclase: PTT_09938.
(3) Torulene <=> 4'-Apo-beta,psi-caroten-4'-al. Torulene + Oxygen <=> 4'-Apo-beta,psi-caroten-4'-al + 3-Methyl-2-butenal (R09782, EC 1.13.11.59). Catalysed by torulene dioxygenase: PTT_16702.
(4) 4'-Apo-beta,psi-caroten-4'-al <=> Neurosporaxanthin. 4'-Apo-beta,psi-caroten-4'-al + NAD+ + H2O <=> Neurosporaxanthin + NADH + H+ (R09783, EC 1.2.1.82). Catalysed by beta-apo-4'-carotenal oxygenase: PTT_13172.

## Reaction sequence 46
(1) 3-Phospho-D-glycerate <=> 3-Phosphonooxypyruvate. 3-Phospho-D-glycerate + NAD+ <=> 3-Phosphonooxypyruvate + NADH + H+ (R01513, EC 1.1.1.95). Catalysed by D-3-phosphoglycerate dehydrogenase / 2-oxoglutarate reductase: PTT_17253, PTT_19469.
(2) 3-Phosphonooxypyruvate <=> O-Phospho-L-serine. O-Phospho-L-serine + 2-Oxoglutarate <=> 3-Phosphonooxypyruvate + L-Glutamate (R04173, EC 2.6.1.52). Catalysed by phosphoserine aminotransferase: PTT_19521.
(3) O-Phospho-L-serine <=> L-Serine. O-Phospho-L-serine + H2O <=> L-Serine + Orthophosphate (R00582, EC 3.1.3.3). Catalysed by phosphoserine phosphatase: PTT_10100.

## Reaction sequence 47
(1) Chorismate <=> Prephenate (R01715, EC 5.4.99.5). Catalysed by chorismate mutase: PTT_06968.
(2) Prephenate <=> Phenylpyruvate. Prephenate <=> Phenylpyruvate + H2O + CO2 (R01373, EC 4.2.1.51, 4.2.1.91). Catalysed by cyclohexadienyl dehydratase: PTT_20354; prephenate dehydratase: PTT_16418.
(3) Phenylpyruvate <=> L-Phenylalanine. L-Phenylalanine + 2-Oxoglutarate <=> Phenylpyruvate + L-Glutamate (R00694, EC 2.6.1.1, 2.6.1.5, 2.6.1.57, 2.6.1.9). Catalysed by histidinol-phosphate aminotransferase: PTT_08252; aromatic amino acid aminotransferase I / 2-aminoadipate transaminase: PTT_08476; aspartate aminotransferase, cytoplasmic: PTT_08812; aspartate aminotransferase, mitochondrial: PTT_15769.

## Reaction sequence 48
(1) Chorismate <=> Prephenate. Reaction R01715 (PTT_06968), as in step 1 of reaction sequence 47.
(2) Prephenate <=> 3-(4-Hydroxyphenyl)pyruvate. Prephenate + NADP+ <=> 3-(4-Hydroxyphenyl)pyruvate + CO2 + NADPH + H+ (R01730, EC 1.3.1.13). Catalysed by prephenate dehydrogenase (NADP+): PTT_08159.
(3) 3-(4-Hydroxyphenyl)pyruvate <=> L-Tyrosine. L-Tyrosine + 2-Oxoglutarate <=> 3-(4-Hydroxyphenyl)pyruvate + L-Glutamate (R00734, EC 2.6.1.1, 2.6.1.5, 2.6.1.57, 2.6.1.9). Catalysed by histidinol-phosphate aminotransferase: PTT_08252; aromatic amino acid aminotransferase I / 2-aminoadipate transaminase: PTT_08476; aspartate aminotransferase, cytoplasmic: PTT_08812; aspartate aminotransferase, mitochondrial: PTT_15769.

## Reaction sequence 49
(1) Dimethylallyl diphosphate + Isopentenyl diphosphate <=> Geranyl diphosphate. Dimethylallyl diphosphate + Isopentenyl diphosphate <=> Diphosphate + Geranyl diphosphate (R01658, EC 2.5.1.1). Catalysed by farnesyl diphosphate synthase: PTT_11298; geranylgeranyl diphosphate synthase, type III: PTT_08283, PTT_09671.
(2) Geranyl diphosphate + Isopentenyl diphosphate <=> trans,trans-Farnesyl diphosphate. Geranyl diphosphate + Isopentenyl diphosphate <=> Diphosphate + trans,trans-Farnesyl diphosphate (R02003, EC 2.5.1.10). Catalysed by farnesyl diphosphate synthase: PTT_11298; geranylgeranyl diphosphate synthase, type III: PTT_08283, PTT_09671.
(3) trans,trans-Farnesyl diphosphate + Isopentenyl diphosphate <=> Geranylgeranyl diphosphate. trans,trans-Farnesyl diphosphate + Isopentenyl diphosphate <=> Diphosphate + Geranylgeranyl diphosphate (R02061, EC 2.5.1.29). Catalysed by geranylgeranyl diphosphate synthase, type III: PTT_08283, PTT_09671.

## Reaction sequence 50
(1) L-Glutamate <=> L-Glutamyl 5-phosphate. ATP + L-Glutamate <=> ADP + L-Glutamyl 5-phosphate (R00239, EC 2.7.2.11). Catalysed by glutamate 5-kinase: PTT_15715.
(2) L-Glutamyl 5-phosphate <=> L-Glutamate 5-semialdehyde. L-Glutamate 5-semialdehyde + Orthophosphate + NADP+ <=> L-Glutamyl 5-phosphate + NADPH + H+ (R03313, EC 1.2.1.41). Catalysed by glutamate-5-semialdehyde dehydrogenase: PTT_18784.
(3) L-Glutamate 5-semialdehyde <=> (S)-1-Pyrroline-5-carboxylate. L-Glutamate 5-semialdehyde <=> (S)-1-Pyrroline-5-carboxylate + H2O (R03314). Non-enzymatic.
(4) (S)-1-Pyrroline-5-carboxylate <=> L-Proline. L-Proline + NADP+ <=> (S)-1-Pyrroline-5-carboxylate + NADPH + H+ (R01251, EC 1.5.1.2). Catalysed by pyrroline-5-carboxylate reductase: PTT_06898.

## Reaction sequence 51
(1) Triacylglycerol <=> 1,2-Diacyl-sn-glycerol. Triacylglycerol + H2O <=> 1,2-Diacyl-sn-glycerol + Fatty acid (R02250, EC 3.1.1.3). Catalysed by triacylglycerol lipase: PTT_14619; TAG lipase / steryl ester hydrolase / phospholipase A2 / LPA acyltransferase: PTT_20213; TAG lipase / lysophosphatidylethanolamine acyltransferase: PTT_19260; lipase ATG15: PTT_07905, PTT_08173.
(2) 1,2-Diacyl-sn-glycerol <=> 1-Acylglycerol. 1,2-Diacyl-sn-glycerol + H2O <=> 1-Acylglycerol + Fatty acid (R02687, EC 3.1.1.3). Catalysed by triacylglycerol lipase: PTT_14619; TAG lipase / steryl ester hydrolase / phospholipase A2 / LPA acyltransferase: PTT_20213; TAG lipase / lysophosphatidylethanolamine acyltransferase: PTT_19260; lipase ATG15: PTT_07905, PTT_08173.
(3) 1-Acylglycerol <=> Glycerol. 1-Acylglycerol + H2O <=> Glycerol + Fatty acid (R01351, EC 3.1.1.23). Catalysed by acylglycerol lipase: PTT_11949; acylglycerol lipase: PTT_08892.

## Reaction sequence 52
(1) alpha-D-Glucose <=> alpha-D-Glucose 6-phosphate. Reaction R01786 (PTT_00408, PTT_04454, PTT_09776, PTT_18777), as in step 1 of reaction sequence 8.
(2) alpha-D-Glucose 6-phosphate <=> D-Glucose 1-phosphate. D-Glucose 1-phosphate <=> alpha-D-Glucose 6-phosphate (R00959, EC 5.4.2.2). Catalysed by phosphoglucomutase: PTT_11185, PTT_11268.
(3) D-Glucose 1-phosphate <=> UDP-glucose. UTP + D-Glucose 1-phosphate <=> Diphosphate + UDP-glucose (R00289, EC 2.7.7.9). Catalysed by UTP--glucose-1-phosphate uridylyltransferase: PTT_07784.

## Reaction sequence 53
(1) Pectin <=> Pectate. Pectin + n H2O <=> n Methanol + Pectate (R02362, EC 3.1.1.11). Catalysed by pectinesterase: PTT_14308.
(2) Pectate <=> Digalacturonate. Pectate + H2O <=> Digalacturonate + Pectate (R02360, EC 3.2.1.15). Catalysed by polygalacturonase: PTT_08428, PTT_14315, PTT_19184.
(3) Digalacturonate <=> D-Galacturonate. Digalacturonate + H2O <=> 2 D-Galacturonate (R07413, EC 3.2.1.67). Catalysed by galacturan 1,4-alpha-galacturonidase: PTT_08570.

## Reaction sequence 54
(1) Phosphatidylethanolamine <=> Phosphatidyl-N-methylethanolamine. S-Adenosyl-L-methionine + Phosphatidylethanolamine <=> S-Adenosyl-L-homocysteine + Phosphatidyl-N-methylethanolamine (R02056, EC 2.1.1.17). Catalysed by phosphatidylethanolamine/phosphatidyl-N-methylethanolamine N-methyltransferase: PTT_09357; phosphatidylethanolamine N-methyltransferase: PTT_06789.
(2) Phosphatidyl-N-methylethanolamine <=> Phosphatidyl-N-dimethylethanolamine. S-Adenosyl-L-methionine + Phosphatidyl-N-methylethanolamine <=> S-Adenosyl-L-homocysteine + Phosphatidyl-N-dimethylethanolamine (R03424, EC 2.1.1.71). Catalysed by phosphatidylethanolamine/phosphatidyl-N-methylethanolamine N-methyltransferase: PTT_09357.
(3) Phosphatidyl-N-dimethylethanolamine <=> Phosphatidylcholine. S-Adenosyl-L-methionine + Phosphatidyl-N-dimethylethanolamine <=> S-Adenosyl-L-homocysteine + Phosphatidylcholine (R01320, EC 2.1.1.71). Catalysed by phosphatidylethanolamine/phosphatidyl-N-methylethanolamine N-methyltransferase: PTT_09357.

## Reaction sequence 55
(1) Ethanolamine <=> Ethanolamine phosphate. ATP + Ethanolamine <=> ADP + Ethanolamine phosphate (R01468, EC 2.7.1.82). Catalysed by ethanolamine kinase: PTT_09369.
(2) Ethanolamine phosphate <=> CDP-ethanolamine. CTP + Ethanolamine phosphate <=> Diphosphate + CDP-ethanolamine (R02038, EC 2.7.7.14). Catalysed by ethanolamine-phosphate cytidylyltransferase: PTT_14885.
(3) CDP-ethanolamine <=> Phosphatidylethanolamine. CDP-ethanolamine + 1,2-Diacyl-sn-glycerol <=> CMP + Phosphatidylethanolamine (R02057, EC 2.7.8.1). Catalysed by ethanolaminephosphotransferase: PTT_09255, PTT_09962.

## Reaction sequence 56
(1) Phosphatidate <=> CDP-diacylglycerol. CTP + Phosphatidate <=> Diphosphate + CDP-diacylglycerol (R01799, EC 2.7.7.41). Catalysed by phosphatidate cytidylyltransferase: PTT_10924.
(2) CDP-diacylglycerol <=> Phosphatidylserine. CDP-diacylglycerol + L-Serine <=> CMP + Phosphatidylserine (R01800, EC 2.7.8.8). Catalysed by CDP-diacylglycerol---serine O-phosphatidyltransferase: PTT_02102.
(3) Phosphatidylserine <=> Phosphatidylethanolamine. Phosphatidylserine <=> Phosphatidylethanolamine + CO2 (R02055, EC 4.1.1.65). Catalysed by phosphatidylserine decarboxylase: PTT_05294, PTT_10674, PTT_13710.

## Reaction sequence 57
(1) Carbamoyl phosphate + L-Ornithine <=> L-Citrulline. Carbamoyl phosphate + L-Ornithine <=> Orthophosphate + L-Citrulline (R01398, EC 2.1.3.3). Catalysed by ornithine carbamoyltransferase: PTT_06505.
(2) L-Citrulline + L-Aspartate <=> N-(L-Arginino)succinate. ATP + L-Citrulline + L-Aspartate <=> AMP + Diphosphate + N-(L-Arginino)succinate (R01954, EC 6.3.4.5). Catalysed by argininosuccinate synthase: PTT_11028.
(3) N-(L-Arginino)succinate <=> L-Arginine + Fumarate. N-(L-Arginino)succinate <=> Fumarate + L-Arginine (R01086, EC 4.3.2.1). Catalysed by argininosuccinate lyase: PTT_09679.

## Reaction sequence 58 (genes listed for only part of it)
(1) D-Glucose 1-phosphate <=> UDP-glucose. Reaction R00289 (PTT_07784), as in step 3 of reaction sequence 52.
(2) UDP-glucose <=> Amylose. UDP-glucose + Amylose <=> UDP + Amylose (R00292, EC 2.4.1.11). Catalysed by glycogen synthase: PTT_15101; glycogenin: PTT_07198.
(3) From the substrate of step 1: D-Glucose 1-phosphate <=> ADP-glucose. Reaction R00948. No gene is listed for this step.
(4) ADP-glucose <=> Amylose. Reaction R02421. No gene is listed for this step.
(5) Amylose <=> Starch (R02110, EC 2.4.1.18). Catalysed by 1,4-alpha-glucan branching enzyme: PTT_13893.

## Reaction sequence 59
(1) L-Histidine <=> Hercynine. L-Histidine + 3 S-Adenosyl-L-methionine + H+ <=> Hercynine + 3 S-Adenosyl-L-homocysteine (R01169, EC 2.1.1.44). Catalysed by L-histidine Nalpha-methyltransferase / hercynylcysteine S-oxide synthase: PTT_06791.
(2) Hercynine <=> S-(Hercyn-2-yl)-L-cysteine S-oxide. Hercynine + L-Cysteine + Oxygen <=> S-(Hercyn-2-yl)-L-cysteine S-oxide + H2O (R11014, EC 1.21.3.10). Catalysed by L-histidine Nalpha-methyltransferase / hercynylcysteine S-oxide synthase: PTT_06791.
(3) S-(Hercyn-2-yl)-L-cysteine S-oxide <=> Ergothioneine. S-(Hercyn-2-yl)-L-cysteine S-oxide + Reduced acceptor <=> Ergothioneine + Pyruvate + Ammonia + Acceptor (R11023, EC 4.4.1.36). Catalysed by hercynylcysteine S-oxide lyase: PTT_08491.

## Reaction sequence 60
(1) D-Mannose <=> D-Mannose 6-phosphate. ATP + D-Mannose <=> ADP + D-Mannose 6-phosphate (R01326, EC 2.7.1.1). Catalysed by hexokinase: PTT_00408, PTT_04454, PTT_09776, PTT_18777.
(2) D-Mannose 6-phosphate <=> D-Mannose 1-phosphate (R01818, EC 5.4.2.8). Catalysed by phosphomannomutase: PTT_17079.
(3) D-Mannose 1-phosphate <=> GDP-mannose. GTP + D-Mannose 1-phosphate <=> Diphosphate + GDP-mannose (R00885, EC 2.7.7.13). Catalysed by mannose-1-phosphate guanylyltransferase: PTT_18576, PTT_18585.

## Reaction sequence 61
(1) L-Arginine <=> L-Ornithine. L-Arginine + H2O <=> L-Ornithine + Urea (R00551, EC 3.5.3.1). Catalysed by arginase: PTT_06494, PTT_14684.
(2) L-Ornithine <=> Putrescine. L-Ornithine <=> Putrescine + CO2 (R00670, EC 4.1.1.17). Catalysed by ornithine decarboxylase: PTT_20120.

## Reaction sequence 62
(1) L-Glutamate <=> gamma-L-Glutamyl-L-cysteine. ATP + L-Glutamate + L-Cysteine <=> ADP + Orthophosphate + gamma-L-Glutamyl-L-cysteine (R00894, EC 6.3.2.2). Catalysed by glutamate---cysteine ligase catalytic subunit: PTT_12856; glutamate---cysteine ligase regulatory subunit: PTT_13475.
(2) gamma-L-Glutamyl-L-cysteine <=> Glutathione. ATP + gamma-L-Glutamyl-L-cysteine + Glycine <=> ADP + Orthophosphate + Glutathione (R00497, EC 6.3.2.3). Catalysed by glutathione synthase: PTT_15439.

## Reaction sequence 63
(1) Sphingosine <=> Sphingosine 1-phosphate. Sphingosine + ATP <=> Sphingosine 1-phosphate + ADP (R01926, EC 2.7.1.91). Catalysed by sphingosine kinase: PTT_06596.
(2) Sphingosine 1-phosphate <=> Ethanolamine phosphate. Sphingosine 1-phosphate <=> Ethanolamine phosphate + Hexadecenal (R06516, EC 4.1.2.27). Catalysed by sphinganine-1-phosphate aldolase: PTT_10694.

## Reaction sequence 64
(1) Starch <=> D-Glucose 1-phosphate. Starch + Orthophosphate <=> Amylose + D-Glucose 1-phosphate (R02111, EC 2.4.1.1). Catalysed by glycogen phosphorylase: PTT_10949; glycogen debranching enzyme: PTT_07191.
(2) D-Glucose 1-phosphate <=> D-Glucose 6-phosphate (R08639, EC 5.4.2.2). Catalysed by phosphoglucomutase: PTT_11185, PTT_11268.

This pathway is Metabolic pathways - Pyrenophora teres.
KEGG pathway pte01100
